# Homologous recombination - Mycobacterium tuberculosis UT205
KEGG pathway mtd03440
Organism: Mycobacterium tuberculosis UT205 (Prokaryotes > Bacteria > Actinomycetota > Mycobacterium)
Derived from the reference map by orthology, which does not show that the pathway is active here.
Class: Genetic Information Processing > Replication and repair

[Genes]
* ssb (UDA_0054): ssb [K03111]
* UDA_2478c: unnamed protein product [K03111]
* recF (UDA_0003): recF [K03629]
* UDA_2362c: unnamed protein product [K03584]
* recR (UDA_3715c): recR [K06187]
* recA (UDA_2737c): recA [K03553]
* polA (UDA_1629): polA [K02335; EC 2.7.7.7]
* ruvA (UDA_2593c): ruvA [K03550]
* ruvB (UDA_2592c): ruvB [K03551; EC 5.6.2.4]
* ruvC (UDA_2594c): ruvC [K01159; EC 3.1.21.10]
* recG (UDA_2973c): recG [K03655; EC 5.6.2.4]
* recB (UDA_0630c): recB [K03582; EC 3.1.11.5]
* recC (UDA_0631c): recC [K03583; EC 3.1.11.5]
* recD (UDA_0629c): recD [K03581; EC 3.1.11.5]
* dnaE1 (UDA_1547): dnaE1 [K02337; EC 2.7.7.7]
* dnaN (UDA_0002): dnaN [K02338; EC 2.7.7.7]
* dnaZX (UDA_3721c): dnaZX [K02343; EC 2.7.7.7]
* UDA_2413c: unnamed protein product [K02340; EC 2.7.7.7]
* UDA_3644c: unnamed protein product [K02341; EC 2.7.7.7]
* dnaQ (UDA_3711c): dnaQ [K02342; EC 2.7.7.7]
* UDA_2191: unnamed protein product [K02342; EC 2.7.7.7]
* priA (UDA_1402): priA [K04066; EC 5.6.2.4]
